Pathway: Mismatch repair - Acinetobacter sp. TTH0-4
KEGG pathway att03430
Organism: Acinetobacter sp. TTH0-4 (Prokaryotes > Bacteria > other Gammaproteobacteria > Acinetobacter)
Genes are placed on KEGG's reference pathway by orthology. The organism may not use every step.
Only part of this genome's gene assignments is listed here.
Class: Genetic Information Processing > Replication and repair

DNA mismatch repair (MMR) is a highly conserved biological pathway that plays a key role in maintaining genomic stability. MMR corrects DNA mismatches generated during DNA replication, thereby preventing mutations from becoming permanent in dividing cells. MMR also suppresses homologous recombination and was recently shown to play a role in DNA damage signaling. Defects in MMR are associated with genome-wide instability, predisposition to certain types of cancer including HNPCC, resistance to certain chemotherapeutic agents, and abnormalities in meiosis and sterility in mammalian systems. The Escherichia coli MMR pathway has been extensively studied and is well characterized. In E. coli, the mismatch-activated MutS-MutL-ATP complex licenses MutH to incise the nearest unmethylated GATC sequence. UvrD and an exonuclease generate a gap. This gap is filled by pol III and DNA ligase. The GATC sites are then methylated by Dam. Several human MMR proteins have been identified based on their homology to E. coli MMR proteins. These include human homologs of MutS and MutL. Although E. coli MutS and MutL proteins are homodimers, human MutS and MutL homologs are heterodimers. The role of hemimethylated dGATC sites as a signal for strand discrimination is not conserved from E. coli to human. Human MMR is presumed to be nick-directed in vivo, and is thought to discriminate daughter and template strands using a strand-specific nick.

## Genes
AMQ28_04935: DNA ligase [K01972; EC 6.5.1.2]
AMQ28_13740: DNA polymerase III subunit alpha [K02337; EC 2.7.7.7]
AMQ28_08090: DNA polymerase III subunit beta [K02338; EC 2.7.7.7]
AMQ28_06830: DNA polymerase III subunit chi [K02339; EC 2.7.7.7]
AMQ28_05855: DNA polymerase III subunit delta [K02340; EC 2.7.7.7]
AMQ28_01715: DNA polymerase III subunit delta' [K02341; EC 2.7.7.7]
AMQ28_01485: DNA polymerase III subunit gamma/tau [K02343; EC 2.7.7.7]
AMQ28_04340: single-stranded DNA-binding protein [K03111]
AMQ28_08865: recombinase RecB [K03111]
AMQ28_09030: recombinase RecB [K03111]
AMQ28_13715: DNA mismatch repair protein MutS [K03555]
AMQ28_01790: DNA mismatch repair protein [K03572]
AMQ28_05970: ATP-dependent DNA helicase PcrA [K03657; EC 5.6.2.4]
AMQ28_08690: recombinase RecJ [K07462; EC 3.1.-.-]
AMQ28_12940: DNA exonuclease [K10857; EC 3.1.11.-]
AMQ28_12570: DNA polymerase III subunit epsilon [K14159; EC 3.1.26.4, 2.7.7.7]
